C_aerofaciens (behzadk/ParaGEM): Valine, leucine, and isoleucine metabolism
Organism: an organism or community that the file does not name
9 reactions and 2 genes.
The model file names no subsystems; reactions are grouped by the subsystem or pathway that their identifiers have in BiGG, VMH, KEGG or MetaCyc, so a group may be only a fragment of its pathway.

1. 2-aceto-2-hydroxybutanoate synthase, EC 2.2.1.6
   2-Oxobutanoate + H+ + Pyruvate -> (S)-2-Aceto-2-hydroxybutanoate + CO2  (cytosol)

2. Ketol-acid reductoisomerase (2-Acetolactate), EC 1.1.1.86
   (S)-2-Aceto-2-hydroxybutanoate + H+ + NADPH <-> (R)-2,3-Dihydroxy-3-methylpentanoate + NADP+  (cytosol)

3. Dihydroxy-acid dehydratase (2,3-dihydroxy-3-methylpentanoate), EC 4.2.1.9
   (R)-2,3-Dihydroxy-3-methylpentanoate -> (S)-3-Methyl-2-oxopentanoate + H2O  (cytosol)
   Genes: EBA40279_1

4. Isoleucine transaminase, EC 2.6.1.42
   2-Oxoglutarate + L-Isoleucine <-> (S)-3-Methyl-2-oxopentanoate + L-Glutamate  (cytosol)
   Genes: EBA39104_1

5. Leucine transaminase, EC 2.6.1.67
   2-Oxoglutarate + L-Leucine <-> 4-Methyl-2-oxopentanoate + L-Glutamate  (cytosol)
   Genes: EBA39104_1

6. Valine transaminase, EC 2.6.1.6
   2-Oxoglutarate + L-Valine <-> 3-Methyl-2-oxobutanoate + L-Glutamate  (cytosol)
   Genes: EBA39104_1

7. Acetolactate synthase, EC 2.2.1.6
   H+ + 2 Pyruvate -> (S)-2-Acetolactate + CO2  (cytosol)

8. Ketol-acid reductoisomerase (2,3-dihydroxy-3-methylbutanoate), EC 1.1.1.86
   (R)-2,3-Dihydroxy-3-methylbutanoate + NADP+ <-> (S)-2-Acetolactate + H+ + NADPH  (cytosol)

9. Dihydroxy-acid dehydratase (2,3-dihydroxy-3-methylbutanoate), EC 4.2.1.9
   (R)-2,3-Dihydroxy-3-methylbutanoate -> 3-Methyl-2-oxobutanoate + H2O  (cytosol)
   Genes: EBA40279_1